One subsystem of SRR9220353.asm1 (Gibbons-Lab/2021_microbiome_course_data), a genome-scale metabolic model of an organism or community that the file does not name: 48 reactions and 20 genes.
The model file names no subsystems; reactions are grouped by the subsystem or pathway that their identifiers have in BiGG, VMH, KEGG or MetaCyc, so a group may be only a fragment of its pathway.

1. Adenylate kinase (Inorganic triphosphate), EC 2.7.4.3
   AMP + Inorganic triphosphate <=> ADP + Diphosphate  (cytosol)
   Genes: k141_146_30

2. Adenylate kinase (Inorganic triphosphate)
   AMP + Inorganic triphosphate <=> ADP + Diphosphate  (cytosol)
   Genes: k141_146_30

3. ADPribose diphosphatase
   ADPribose + H2O => AMP + Alpha-D-Ribose 5-phosphate + 2 H+  (cytosol)
   Genes: k141_69_130

4. NCAIR synthetase and NCAIR mutase
   5-amino-1-(5-phospho-D-ribosyl)imidazole + ATP + Bicarbonate => 5-amino-1-(5-phospho-D-ribosyl)imidazole-4-carboxylate + ADP + H+ + Phosphate  (cytosol)
   Genes: k141_26_20 and k141_26_21

5. ATP pyridoxal 5'-phosphotransferase
   ATP + Pyridoxamine => ADP + Pyridoxamine 5'-phosphate + H+  (cytosol)
   Genes: k141_102_130

6. Carbamate kinase
   ATP + CO2 + Ammonium => ADP + Carbamoyl phosphate + 2 H+  (cytosol)
   Genes: k141_40_58

7. Aspartate carbamoyltransferase
   L-Aspartate + Carbamoyl phosphate => N-Carbamoyl-L-aspartate + H+ + Phosphate  (cytosol)
   Genes: k141_145_6

8. DTTP cytidine 5'-phosphotransferase
   Cytidine + DTTP <=> CMP + DTDP + H+  (cytosol)
   Genes: k141_102_160

9. CTP synthase  NH3, EC 6.3.4.2
   ATP + Ammonium + UTP => ADP + CTP + 2 H+ + Phosphate  (cytosol)
   Genes: k141_80_147

10. Cytidine kinase (ATP)
   ATP + Cytidine => ADP + CMP + H+  (cytosol)
   Genes: k141_102_160

11. Cytidine kinase (GTP)
   Cytidine + GTP => CMP + GDP + H+  (cytosol)
   Genes: k141_102_160

12. Cytidylate kinase (dCMP,dGTP)
   Cytidine + DGTP <=> CMP + DGDP + H+  (cytosol)
   Genes: k141_102_160

13. DATP cytidine 5'-phosphotransferase
   Cytidine + DATP => CMP + DADP + H+  (cytosol)
   Genes: k141_102_160

14. DATP uridine 5'-phosphotransferase
   DATP + Uridine => DADP + UMP + H+  (cytosol)
   Genes: k141_102_160

15. DCTP cytidine 5'-phosphotransferase
   Cytidine + DCTP => CMP + DCDP + H+  (cytosol)
   Genes: k141_102_160

16. DGTP uridine 5'-phosphotransferase
   DGTP + Uridine => DGDP + UMP + H+  (cytosol)
   Genes: k141_102_160

17. Dihydoorotic acid dehydrogenase NAD
   (S)-Dihydroorotate + NAD+ => H+ + NADH + Orotate  (cytosol)
   Genes: k141_111_607

18. Deoxyribokinase
   ATP + Deoxyribose => 2-Deoxy-D-ribose 5-phosphate + ADP + H+  (cytosol)
   Genes: k141_42_241

19. DTTP uridine 5'-phosphotransferase
   DTTP + Uridine => DTDP + UMP + H+  (cytosol)
   Genes: k141_102_160

20. DUTP cytidine 5'-phosphotransferase
   Cytidine + DUTP => CMP + DUDP + H+  (cytosol)
   Genes: k141_102_160

21. DUTP diphosphatase
   DUTP + H2O => DUMP + Diphosphate + H+  (cytosol)
   Genes: k141_42_124

22. 5'-nucleotidase (dUMP)
   DUMP + H2O => Deoxyuridine + Phosphate  (cytosol)
   Genes: k141_61_88

23. Deoxyuridine phosphorylase
   Deoxyuridine + Phosphate <=> 2-Deoxy-D-ribose 1-phosphate + Uracil  (cytosol)
   Genes: k141_23_133 or k141_23_135

24. Purine-nucleoside phosphorylase (Deoxyadenosine)
   Deoxyadenosine + Phosphate <=> 2-Deoxy-D-ribose 1-phosphate + Adenine  (cytosol)
   Genes: k141_23_133

25. Purine-nucleoside phosphorylase (Deoxyguanosine)
   Deoxyguanosine + Phosphate <=> 2-Deoxy-D-ribose 1-phosphate + Guanine  (cytosol)
   Genes: k141_23_133

26. Purine-nucleoside phosphorylase (Deoxyinosine)
   Deoxyinosine + Phosphate <=> 2-Deoxy-D-ribose 1-phosphate + Hypoxanthine  (cytosol)
   Genes: k141_23_133

27. Purine-nucleoside phosphorylase (Inosine)
   Inosine + Phosphate <=> Hypoxanthine + Alpha-D-Ribose 1-phosphate  (cytosol)
   Genes: k141_23_133

28. Purine-nucleoside phosphorylase (Adenosine)
   Adenosine + Phosphate <=> Adenine + Alpha-D-Ribose 1-phosphate  (cytosol)
   Genes: k141_23_133

29. Purine-nucleoside phosphorylase (Xanthosine)
   Phosphate + Xanthosine <=> Alpha-D-Ribose 1-phosphate + Xanthine  (cytosol)
   Genes: k141_23_133

30. Pyrimidine-nucleoside phosphorylase (cytosine)
   Cytidine + Phosphate <=> Cytosine + Alpha-D-Ribose 1-phosphate  (cytosol)
   Genes: k141_23_135

31. DUTP uridine 5'-phosphotransferase
   DUTP + Uridine => DUDP + UMP + H+  (cytosol)
   Genes: k141_102_160

32. Glutamyl-tRNA synthetase
   ATP + L-Glutamate + TRNA (Glu) => AMP + L-Glutamyl-tRNA(Glu) + Diphosphate  (cytosol)
   Genes: k141_66_155

33. 5-Methylcytosine aminohydrolase, EC 3.5.4.1
   5-Methylcytosine + H2O + H+ => Ammonium + Thymine  (cytosol)
   Genes: k141_146_151 or k141_66_287

34. Nucleoside triphosphate pyrophosphorylase (ditp)
   DITP(4-) + H2O => DIMP C10H12N4O7P + Diphosphate + H+  (cytosol)
   Genes: k141_40_137

35. Nucleoside triphosphate pyrophosphorylase (xtp)
   H2O + XTP => Diphosphate + Xanthosine 5'-phosphate + H+  (cytosol)
   Genes: k141_40_137

36. Nucleoside triphosphate pyrophosphorylase (dgtp)
   DGTP + H2O => DGMP + Diphosphate + H+  (cytosol)
   Genes: k141_40_137

37. Nucleoside triphosphate pyrophosphorylase (gtp)
   GTP + H2O => GMP + Diphosphate + H+  (cytosol)
   Genes: k141_40_137

38. Nucleoside triphosphate pyrophosphorylase (utp)
   H2O + UTP => Diphosphate + UMP + H+  (cytosol)
   Genes: k141_40_137

39. Nucleoside triphosphate pyrophosphorylase (itp)
   H2O + ITP => IMP + Diphosphate + H+  (cytosol)
   Genes: k141_40_137

40. Purine-nucleoside phosphorylase (Guanosine)
   Guanosine + Phosphate => Guanine + Alpha-D-Ribose 1-phosphate  (cytosol)
   Genes: k141_23_133

41. Pyrimidine-nucleoside phosphorylase (uracil)
   Phosphate + Uridine => Alpha-D-Ribose 1-phosphate + Uracil  (cytosol)
   Genes: k141_23_135

42. UTP cytidine 5'-phosphotransferase
   Cytidine + UTP => CMP + UDP + H+  (cytosol)
   Genes: k141_102_160

43. DCTP uridine 5'-phosphotransferase
   DCTP + Uridine => DCDP + UMP + H+  (cytosol)
   Genes: k141_102_160

44. UTP uridine 5'-phosphotransferase
   Uridine + UTP => UDP + UMP + H+  (cytosol)
   Genes: k141_102_160

45. Uridine kinase (ATP:Uridine)
   ATP + Uridine => ADP + UMP + H+  (cytosol)
   Genes: k141_102_160

46. Uridine kinase (GTP:Uridine)
   GTP + Uridine => GDP + UMP + H+  (cytosol)
   Genes: k141_102_160

47. Uridine kinase (ITP:Uridine)
   ITP + Uridine => IDP + UMP + H+  (cytosol)
   Genes: k141_102_160

48. ITP cytidine 5'-phosphotransferase
   Cytidine + ITP => CMP + IDP + H+  (cytosol)
   Genes: k141_111_692

Subsystem: Nucleotide Metabolism